Aromatic Compounds Degradation, B Ketoadipate pathway in Streptomyces coelicolor A3(2)
Subsystem of Sco-GEM (hongzhonglu/AlphaGEM), a genome-scale metabolic model of Streptomyces coelicolor A3(2). It holds 9 reactions and 12 genes.
The model file names no subsystems; reactions are grouped by the subsystem or pathway that their identifiers have in BiGG, VMH, KEGG or MetaCyc, so a group may be only a fragment of its pathway.

- 4-coumarate + CoA + ATP => 4-coumaroyl-CoA + AMP + Diphosphate in the cytoplasm. 4-coumarate coenzyme A ligase;4-coumarate:CoA ligase;4-coumaroyl-CoA synthetase;4-coumarate-CoA ligase;4-coumarate--CoA ligase (EC 6.2.1.12), encoded by 4CL-2. Rhea 19641; KEGG R01616; MetaNetX MNXR94998.
- 4-hydroxybenzoate + NADPH + H+ + O2 => NADP+ + H2O + 3,4-Dihydroxybenzoate in the cytoplasm. p-hydroxybenzoate hydroxylase;4-hydroxybenzoate hydroxylase (EC 1.14.13.2), encoded by pobA or SCO1308. Rhea 19477; KEGG R01298; MetaNetX MNXR95009.
- 3,4-Dihydroxybenzoate + O2 => cis,cis-Butadiene-1,2,4-tricarboxylate + 2 H+ in the cytoplasm. protocatechuate 3,4-dioxygenase (EC 1.13.11.3), encoded by pcaG and pcaH. Rhea 10087; KEGG R01631; MetaNetX MNXR102399.
- cis,cis-Butadiene-1,2,4-tricarboxylate + H+ <=> 4-Carboxymuconolactone in the cytoplasm. 3-carboxy-cis,cis-muconate cycloisomerase (EC 5.5.1.2), encoded by pcaB. Rhea 23659; KEGG R03307; MetaNetX MNXR101765.
- trans-caffeate + CoA + ATP => trans-caffeoyl-CoA + AMP + Diphosphate in the cytoplasm. trans-caffeate:CoA ligase;caffeate coenzyme A ligase;caffeate-CoA ligase;trans-caffeate coenzyme A ligase;caffeoyl-CoA synthetase;trans-caffeate--CoA ligase (EC 6.2.1.12), encoded by 4CL-2. KEGG R01943; MetaNetX MNXR96446.
- 5-Oxo-4,5-dihydrofuran-2-acetate + H2O <=> 3-Oxoadipate + H+ in the cytoplasm. 3-oxoadipate enol-lactone hydrolase (EC 3.1.1.24), encoded by SCO6339 or pcaL. Rhea 10187; KEGG R02991; MetaNetX MNXR102247.
- 3-Oxoadipate + Succinyl-CoA <=> 3-Oxoadipyl-CoA + Succinate in the cytoplasm. 3-oxoadipate CoA-transferase (EC 2.8.3.6), encoded by pcaJ and pcaI. Rhea 12051; KEGG R02990; MetaNetX MNXR94940.
- vanillin + H2O + NAD+ => 2 H+ + NADH + Vanillate in the cytoplasm. vanillin dehydrogenase (EC 1.2.1.67), encoded by SCO6441. Rhea 13312; KEGG R05699; MetaNetX MNXR105208.
- H+ + NADH + O2 + Vanillate => 3,4-Dihydroxybenzoate + Formaldehyde + H2O + NAD+ in the cytoplasm. vanillate:oxygen oxidoreductase (demethylating) (EC 1.14.13.82), encoded by SCO6680. Rhea 13024; KEGG R05274; MetaNetX MNXR105212.

Genes: pcaJ, pcaI, 4CL-2, pobA, SCO1308, pcaB, SCO6339, pcaL, pcaG, pcaH, SCO6441, SCO6680